One subsystem of YL27 (AGStecher/OMM12-Resource), a genome-scale metabolic model of an organism or community that the file does not name: 3 reactions and 1 gene.

1. L-Leucine:2-oxoglutarate aminotransferase, EC 2.6.1.42
   2-Oxoglutarate + L-Leucine <=> L-Glutamate + 4MOP  (cytosol)
   Genes: QQR08259_1

2. L-Valine:2-oxoglutarate aminotransferase, EC 2.6.1.42
   2-Oxoglutarate + L-Valine <=> L-Glutamate + 3-Methyl-2-oxobutanoate  (cytosol)
   Genes: QQR08259_1

3. L-Isoleucine:2-oxoglutarate aminotransferase, EC 2.6.1.42
   2-Oxoglutarate + L-Isoleucine <=> L-Glutamate + 3MOP  (cytosol)
   Genes: QQR08259_1

Subsystem: L-alanine biosynthesis I